One subsystem of Ax_model_Jan_17_2025 (sDiegoMart/coralme), a genome-scale metabolic model of Achromobacter: 9 reactions and 9 genes.

1. Alanine racemase, EC 5.1.1.1
   L-Alanine <=> D-Alanine  (cytosol)
   Genes: 222.273.peg.786 or 222.273.peg.4018

2. D-Amino acid dehydrogenase, EC 1.4.99.1
   H2O + D-Alanine + FAD => FADH2 + Ammonium + Pyruvate  (cytosol)
   Genes: 222.273.peg.3309

3. L-alanine transaminase, EC 2.6.1.2
   2-Oxoglutarate + L-Alanine <=> L-Glutamate + Pyruvate  (cytosol)
   Genes: 222.273.peg.1735

4. Aspartate transaminase, EC 2.6.1.1
   2-Oxoglutarate + L-Aspartate <=> L-Glutamate + Oxaloacetate  (cytosol)
   Genes: 222.273.peg.3871 or 222.273.peg.3871

5. L-asparaginase, EC 3.5.1.1, 3.5.1.38, 3.5.5.4
   H2O + L-Asparagine => Ammonium + L-Aspartate  (periplasm)
   Genes: 222.273.peg.1123 or 222.273.peg.6055

6. L-aspartase, EC 4.3.1.1
   L-Aspartate => Ammonium + Fumarate  (cytosol)
   Genes: 222.273.peg.1007

7. L-asparaginase, EC 3.5.1.1, 3.5.1.38, 3.5.5.4
   H2O + L-Asparagine => L-Aspartate + Ammonium  (cytosol)
   Genes: 222.273.peg.1123 or 222.273.peg.6055

8. Asparagine synthetase, EC 6.3.1.1, 6.3.5.4
   L-Aspartate + Ammonium + ATP => H+ + Diphosphate + AMP + L-Asparagine  (cytosol)
   Genes: 222.273.peg.5358

9. Asparagine synthase (glutamine-hydrolysing), EC 6.3.5.4
   L-Aspartate + ATP + L-Glutamine + H2O => H+ + Diphosphate + L-Glutamate + AMP + L-Asparagine  (cytosol)
   Genes: 222.273.peg.5358

Subsystem: Alanine and Aspartate Metabolism